glycogen degradation I in an organism or community that the file does not name
Subsystem of Coproplasma_stercorigallinarum_corn_gapFilled_adapted (ParkinsonLab/Chicken_microbiome), a genome-scale metabolic model of an organism or community that the file does not name. It holds 21 reactions and 5 genes.

1. sucrose glucohydrolase, EC 3.2.1.26, 3.2.1.48
   H2O + Sucrose → D-Glucose + D-Fructose  (cytosol)
   Genes: k141_231_5521_3989 or k141_693_10397_11677

2. Amylomaltase (maltotriose), EC 2.4.1.25, 2.4.1.3
   Maltose + Amylotriose ⇌ D-Glucose + Maltotetraose  (cytosol)
   Genes: k141_1073_1796_312

3. Amylomaltase (maltotetraose), EC 2.4.1.25, 2.4.1.3
   Maltose + Maltotetraose ⇌ D-Glucose + Maltopentaose  (cytosol)
   Genes: k141_1073_1796_312

4. Amylomaltase (maltopentaose), EC 2.4.1.25, 2.4.1.3
   Maltose + Maltopentaose ⇌ D-Glucose + Maltohexaose  (cytosol)
   Genes: k141_1073_1796_312

5. Amylomaltase (maltohexaose), EC 2.4.1.25, 2.4.1.3
   Maltose + Maltohexaose ⇌ D-Glucose + Maltoheptaose  (cytosol)
   Genes: k141_1073_1796_312

6. D-Ribose 1,5-phosphomutase, EC 5.4.2.2, 2.7.5.1
   Ribose 1-phosphate ⇌ ribose-5-phosphate  (cytosol)
   Genes: k141_648_660_2192

7. alpha-D-Hexose 1-phosphate 1,6-phosphomutase, EC 5.4.2.2, 2.7.5.1
   alpha-D-Hexose 1-phosphate ⇌ alpha-D-Hexose 6-phosphate  (cytosol)
   Genes: k141_648_660_2192

8. Maltodextrin glucosidase (maltotriose), EC 3.2.1.20
   H2O + Amylotriose → Maltose + D-Glucose  (cytosol)
   Genes: k141_231_5521_3989

9. maltose glucohydrolase, EC 3.2.1.20
   H2O + Maltose → 2 D-Glucose  (cytosol)
   Genes: k141_231_5521_3989

10. 1,4-alpha-D-Glucan:orthophosphate alpha-D-glucosyltransferase, EC 2.4.1.1
   Phosphate + Starch → Glucose-1-phosphate + Amylose  (cytosol)
   Genes: k141_471_2336_3

11. alpha-D-Glucose 1-phosphate 1,6-phosphomutase, EC 5.4.2.2, 2.7.5.1
   Glucose-1-phosphate ⇌ D-glucose-6-phosphate  (cytosol)
   Genes: k141_648_660_2192

12. glycogen phosphorylase, EC 2.4.1.1
   Phosphate + branching glycogen ⇌ Glucose-1-phosphate + glycogen(n-1)branch  (cytosol)
   Genes: k141_471_2336_3

13. alpha-D-glucose 1,6-phosphomutase, EC 5.4.2.2, 2.7.5.1
   Glucose-1-phosphate ⇌ beta-D-Glucose 6-phosphate  (cytosol)
   Genes: k141_648_660_2192

14. Maltodextrin glucosidase (dextrin), EC 3.2.1.20
   5 H2O + Dextrin → 6 D-Glucose  (cytosol)
   Genes: k141_231_5521_3989

15. maltose glucohydrolase, EC 3.2.1.20
   H2O + alpha-Maltose → 2 ALPHA-D-GLUCOSE  (cytosol)
   Genes: k141_231_5521_3989

16. maltose glucohydrolase, EC 3.2.1.20
   H2O + beta-Maltose → 2 ALPHA-D-GLUCOSE  (cytosol)
   Genes: k141_231_5521_3989

17. sucrose glucohydrolase, EC 3.2.1.20
   H2O + Sucrose → beta-D-Glucose + D-Fructose  (cytosol)
   Genes: k141_231_5521_3989

18. sucrose glucohydrolase, EC 3.2.1.20
   H2O + Sucrose → D-Fructose + ALPHA-D-GLUCOSE  (cytosol)
   Genes: k141_231_5521_3989

19. D-Ribose 1,5-phosphomutase, EC 5.4.2.2, 2.7.5.1
   Ribose 1-phosphate ⇌ alpha-D-Ribose 5-phosphate  (cytosol)
   Genes: k141_648_660_2192

20. R06185, EC 2.4.1.1
   Phosphate + Dextrin → Glucose-1-phosphate + Amylose  (cytosol)
   Genes: k141_471_2336_3

21. maltodextrin glucosidase, EC 3.2.1.20
   3 H2O + Maltodextrin → 4 D-Glucose  (cytosol)
   Genes: k141_231_5521_3989

Genes: k141_231_5521_3989, k141_693_10397_11677, k141_648_660_2192, k141_471_2336_3, k141_1073_1796_312